Cardiolipin Biosynthesis CL(13:0/18:2(9Z,11Z)/22:0/i-24:0) (SMP0195652)

Organism: Homo sapiens
Category: Metabolite Pathway / Metabolic

Description
Cardiolipin (CL) is an important component of the inner mitochondrial membrane where it constitutes about 20% of the total lipid composition. It is essential for the optimal function of numerous enzymes that are involved in mitochondrial energy metabolism (Wikipedia). Cardiolipin biosynthesis occurs mainly in the mitochondria, but there also exists an alternative synthesis route for CDP-diacylglycerol that takes place in the endoplasmic reticulum. This second route may supplement this pathway. All membrane-localized enzymes are coloured dark green in the image. First, dihydroxyacetone phosphate (or glycerone phosphate) from glycolysis is used by the cytosolic enzyme glycerol-3-phosphate dehydrogenase [NAD(+)] to synthesize sn-glycerol 3-phosphate. Second, the mitochondrial outer membrane enzyme glycerol-3-phosphate acyltransferase esterifies an acyl-group to the sn-1 position of sn-glycerol 3-phosphate to form 1-acyl-sn-glycerol 3-phosphate (lysophosphatidic acid or LPA). Third, the enzyme 1-acyl-sn-glycerol-3-phosphate acyltransferase converts LPA into phosphatidic acid (PA or 1,2-diacyl-sn-glycerol 3-phosphate) by esterifying an acyl-group to the sn-2 position of the glycerol backbone. PA is then transferred to the inner mitochondrial membrane to continue cardiolipin synthesis. Fourth, magnesium-dependent phosphatidate cytidylyltransferase catalyzes the conversion of PA into CDP-diacylglycerol. Fifth, CDP-diacylglycerol--glycerol-3-phosphate 3-phosphatidyltransferase synthesizes phosphatidylglycerophosphate (PGP). Sixth, phosphatidylglycerophosphatase and protein-tyrosine phosphatase dephosphorylates PGP to form phosphatidylglycerol (PG). Last, cardiolipin synthase catalyzes the synthesis of cardiolipin by transferring a phosphatidyl group from a second CDP-diacylglycerol to PG. It requires a divalent metal cation cofactor.

References
PMID 16678169, PMID 21173190, PMID 22409430, PMID 16460752, PMID 24549054, PMID 7772607, PMID 14702039, PMID 17974005